Lactobacillus salivarius strain KLW003 (Tjmoutinho/Lactobacillus), a genome-scale metabolic model of Ligilactobacillus salivarius: subsystems with one or two reactions
The model file names no subsystems; reactions are grouped by the subsystem or pathway that their identifiers have in BiGG, VMH, KEGG or MetaCyc, so a group may be only a fragment of its pathway.

Sphingolipid metabolism
- H2O + LacCer <-> Galactose + Glucocerebroside in the cytosol. beta-D-Galactosyl-1,4-beta-D-glucosylceramide galactohydrolase (EC 3.2.1.23), encoded by 1624__SBML_DOT^SBML_DOT__peg_._1877.
- H2O + LacCer <-> beta D-Galactose + Glucocerebroside in the cytosol. beta-D-Galactosyl-1,4-beta-D-glucosylceramide galactohydrolase (EC 3.2.1.23), encoded by 1624__SBML_DOT^SBML_DOT__peg_._1877.

Benzoate degradation
- NADP + (S)-3-Hydroxybutyryl-CoA <-> NADPH + H+ + Acetoacetyl-CoA in the cytosol. (S)-3-Hydroxybutanoyl-CoA:NADP+ oxidoreductase (EC 1.1.1.157), encoded by 1624__SBML_DOT^SBML_DOT__peg_._1497 or 1624__SBML_DOT^SBML_DOT__peg_._1497.
- H+ + 4-Carboxymuconolactone -> CO2 + 3-oxoadipate-enol-lactone in the cytosol. 4-Carboxymuconolactone carboxy-lyase (EC 4.1.1.44), encoded by 1624__SBML_DOT^SBML_DOT__peg_._221.

Limonene and pinene degradation
- H2O + NAD + trans-2-Methyl-5-isopropylhexa-2,5-dienal <-> NADH + 2 H+ + trans-2-Methyl-5-isopropylhexa-2,5-dienoic acid in the cytosol. trans-2-Methyl-5-isopropylhexa-2,5-dienal dehydrogenase (EC 1.2.1.-), encoded by 1624__SBML_DOT^SBML_DOT__peg_._1466.
- H2O + NAD + cis-2-Methyl-5-isopropylhexa-2,5-dienal <-> NADH + 2 H+ + cis-2-Methyl-5-isopropylhexa-2,5-dienoic acid in the cytosol. cis-2-Methyl-5-isopropylhexa-2,5-dienal dehydrogenase (EC 1.2.1.-), encoded by 1624__SBML_DOT^SBML_DOT__peg_._1466.

S-adenosyl-L-methionine cycle I
- S-Ribosylhomocysteine -> Homocysteine + 4-5-dihydroxy-2-3-pentanedione in the cytosol. S-ribosylhomocysteine lyase (EC 4.4.1.21), encoded by 1624__SBML_DOT^SBML_DOT__peg_._1970.

glycerol-3-phosphate to cytochrome bo oxidase electron transfer
- Glycerol-3-phosphate + Ubiquinone-8 -> Glycerone-phosphate + Ubiquinol-8 in the cytosol. sn-glycerol 3-phosphate:ubiquinone-8 oxidoreductase (EC 1.1.5.3, 1.1.99.5), encoded by 1624__SBML_DOT^SBML_DOT__peg_._240.
- Glycerol-3-phosphate + 2-Demethylmenaquinone 8 -> Glycerone-phosphate + 2-Demethylmenaquinol 8 in the cytosol. anaerobic glycerol-3-phosphate dehydrogenase (EC 1.1.5.3, 1.1.99.5), encoded by 1624__SBML_DOT^SBML_DOT__peg_._240.

(aminomethyl)phosphonate degradation
- H2O + PPi -> 2 Phosphate + H+ in the cytosol. diphosphate phosphohydrolase (EC 3.6.1.1), encoded by 1624__SBML_DOT^SBML_DOT__peg_._1806.

beta-Alanine metabolism
- H2O + N-Acetyl-beta-alanine <-> Acetate + beta-Alanine in the cytosol. N-Acetyl-beta-alanine amidohydrolase (EC 3.5.1.21), encoded by 1624__SBML_DOT^SBML_DOT__peg_._1636.
- beta-Alanyl-CoA <-> NH3 + Acrylyl-CoA in the cytosol. beta-alanyl-CoA ammonia-lyase (acryloyl-CoA-forming) (EC 4.3.1.6), encoded by 1624__SBML_DOT^SBML_DOT__peg_._1460 or 1624__SBML_DOT^SBML_DOT__peg_._2335.

Phosphonate and phosphinate metabolism
- CTP + Ciliatine <-> PPi + H+ + CMPciliatine in the cytosol. CTP:ethanolamine-phosphate cytidylyltransferase (EC 2.7.7.14), encoded by 1624__SBML_DOT^SBML_DOT__peg_._997.

Ascorbate and aldarate metabolism
- D-Mucic acid -> H2O + 5-Dehydro-4-deoxy-D-glucarate in the cytosol. galactarate hydro-lyase (5-dehydro-4-deoxy-D-glucarate-forming) (EC 4.2.1.42), encoded by 1624__SBML_DOT^SBML_DOT__peg_._1028 or 1624__SBML_DOT^SBML_DOT__peg_._409 or 1624__SBML_DOT^SBML_DOT__peg_._482 or 1624__SBML_DOT^SBML_DOT__peg_._947.
- Phosphate + H+ + GDP-L-galactose <-> GDP + L-Galactose 1-phosphate in the cytosol. rxn07493 (EC 2.7.7.-, 2.7.7.69), encoded by 1624__SBML_DOT^SBML_DOT__peg_._2452.

pyruvate fermentation to opines
- H2O + NAD + beta-Alanopine <-> NADH + Pyruvate + H+ + beta-Alanine in the cytosol. N-(D-1-carboxyethyl)-beta-alanine:NAD+ oxidoreductase (beta-alanine-forming) (EC 1.5.1.26), encoded by 1624__SBML_DOT^SBML_DOT__peg_._2449.

L-proline biosynthesis II (from arginine)
- H2O + 2 H+ + Citrulline <-> CO2 + NH3 + Ornithine in the cytosol. L-Citrulline N5-carbamoyldihydrolase (EC 3.5.1.20), encoded by 1624__SBML_DOT^SBML_DOT__peg_._205 or 1624__SBML_DOT^SBML_DOT__peg_._327 or 1624__SBML_DOT^SBML_DOT__peg_._980.

poly(ribitol phosphate) wall teichoic acid biosynthesis I (B. subtilis)
- UDP-N-acetyl-D-mannosamine + Undecaprenyl diphospho N-acetyl-glucosamine <-> UDP + N-Acetyl-beta-D-mannosaminyl-1,4-N-acetyl-D- glucosaminyldiphosphoundecaprenol in the cytosol. UDP-N-acetyl-D-mannosamine:N-acetyl-beta-D-glucosaminyldiphosphoundecaprenol beta-1,4-N-acetylmannosaminyltransferase (EC 2.4.1.187), encoded by 1624__SBML_DOT^SBML_DOT__peg_._1115.

fructan biosynthesis
- 2 Sucrose <-> D-Glucose + 1F-beta-D-Fructosylsucrose in the cytosol. sucrose:sucrose 1'-beta-D-fructosyltransferase (EC 2.4.1.99), encoded by 1624__SBML_DOT^SBML_DOT__peg_._1114.

glycerol degradation I
- Glycerol [cytosol] <-> Glycerol [extracellular]. glycerol transport in/out via diffusion reversible, encoded by 1624__SBML_DOT^SBML_DOT__peg_._1596 or 1624__SBML_DOT^SBML_DOT__peg_._239 or 1624__SBML_DOT^SBML_DOT__peg_._893.

citrate lyase activation
- ATP + Dephospho-CoA <-> Adenine + 2'-(5''-triphosphoribosyl)-3'-dephospho-CoA in the cytosol. ATP:3'-dephospho-CoA 5-triphosphoribosyltransferase (EC 2.4.2.52, 2.7.8.25), encoded by 1624__SBML_DOT^SBML_DOT__peg_._2127.

Butirosin and neomycin biosynthesis
- NADH + FMN + 2 H+ -> NAD + FMNH2 in the cytosol. FMNH2:NAD+ oxidoreductase (EC 1.5.1.-, 1.5.1.29, 1.5.1.39), encoded by 1624__SBML_DOT^SBML_DOT__peg_._2057 or 1624__SBML_DOT^SBML_DOT__peg_._2058.

Clavulanic acid biosynthesis
- L-Arginine + Glyceraldehyde3-phosphate <-> Phosphate + H+ + L-N2-(2-Carboxyethyl)arginine in the cytosol. rxn03762 (EC 2.5.1.66), encoded by 1624__SBML_DOT^SBML_DOT__peg_._1418 or 1624__SBML_DOT^SBML_DOT__peg_._2137.

Riboflavin metabolism
- ATP + Riboflavin <-> ADP + FMN + H+ in the cytosol. ATP:riboflavin 5'-phosphotransferase (EC 2.7.1.26), encoded by 1624__SBML_DOT^SBML_DOT__peg_._1362 and 1624__SBML_DOT^SBML_DOT__peg_._1362.
- ATP + FMN -> PPi + FAD in the cytosol. ATP:FMN adenylyltransferase (EC 2.7.7.2), encoded by 1624__SBML_DOT^SBML_DOT__peg_._1362 and 1624__SBML_DOT^SBML_DOT__peg_._1362.

Aminobenzoate degradation
- H2O + Benzamide -> NH3 + Benzoate in the cytosol. Acylamide aminohydrolase (EC 3.5.1.4), encoded by 1624__SBML_DOT^SBML_DOT__peg_._380.
- H2O + 4-Nitrophenyl phosphate -> Phosphate + PNP in the cytosol. 4-Nitrophenyl phosphate phosphohydrolase (EC 3.1.3.1, 3.1.3.2, 3.1.3.41), encoded by 1624__SBML_DOT^SBML_DOT__peg_._1785.

acetyl-CoA fermentation to butanoate II
- NADP + 3-Hydroxybutanoyl-CoA <-> NADPH + 2 H+ + Acetoacetyl-CoA in the cytosol. (S)-3-Hydroxybutanoyl-CoA:NADP+ oxidoreductase (EC 1.1.1.157, 1.1.1.36), encoded by 1624__SBML_DOT^SBML_DOT__peg_._1497.

Synthesis and degradation of ketone bodies
- H2O + Acetyl-CoA + Acetoacetyl-CoA -> CoA + H+ + HMG-CoA in the cytosol. acetyl-CoA:acetoacetyl-CoA C-acetyltransferase (thioester-hydrolysing, carboxymethyl-forming) (EC 2.3.3.10, 4.1.3.5), encoded by 1624__SBML_DOT^SBML_DOT__peg_._1734.

Ether lipid metabolism
- CMP + 2 H+ + Plasmenylethanolamine <-> CDPethanolamine + 1-Alkenyl-2-acylglycerol in the cytosol. rxn07261 (EC 2.7.8.1), encoded by 1624__SBML_DOT^SBML_DOT__peg_._869.
- CDPethanolamine + 1-Alkyl-2-acylglycerol <-> CMP + 2 H+ + 1-Alkyl-2-acylglycerophosphoethanolamine in the cytosol. CDPethanolamine:1-alkyl-2-acylglycerol ethanolaminephosphotransferase (EC 2.7.8.1), encoded by 1624__SBML_DOT^SBML_DOT__peg_._869.

Lipoic acid metabolism
- ATP + Lipoate <-> PPi + Lipoyl-AMP in the cytosol. ATP:lipoate adenylyltransferase (EC 2.7.7.63), encoded by 1624__SBML_DOT^SBML_DOT__peg_._124.

succinoglycan biosynthesis
- UDP-galactose + Undecaprenylphosphate <-> UMP + alpha-D-Galactosyl-diphosphoundecaprenol in the cytosol. UDP galactose:undecaprenyl-phosphate galactose phosphotransferase (EC 2.7.8.6), encoded by 1624__SBML_DOT^SBML_DOT__peg_._1015.

superpathway of chorismate metabolism
- H2O + GTP -> Formate + H+ + 7,8-Dihydroneopterin 3'-triphosphate in the cytosol. GTP 7,8-8,9-dihydrolase (EC 3.5.4.16), encoded by 1624__SBML_DOT^SBML_DOT__peg_._624.
- 1-4-Dihydroxy-2-naphthoate + Farnesylfarnesylgeraniol -> CO2 + PPi + 2-Demethylmenaquinol 8 in the cytosol. 1,4-dihydroxy-2-naphthoate octaprenyltransferase (EC 2.5.1.74), no gene assigned.

Polycyclic aromatic hydrocarbon degradation
- H2O + NAD + 1-Hydroxy-2-naphthaldehyde <-> NADH + 2 H+ + 1-Hydroxy-2-naphthoate in the cytosol. rxn03921 (EC 1.2.1.-), encoded by 1624__SBML_DOT^SBML_DOT__peg_._1466.
- H2O + NAD + o-Formylbenzoic acid <-> NADH + 2 H+ + Phthalate in the cytosol. 2-formylbenzoate:NAD+ oxidoreductase (EC 1.2.1.78), encoded by 1624__SBML_DOT^SBML_DOT__peg_._1466.

Lysine degradation
- 2-Oxo-6-aminocaproate -> H2O + H+ + delta1-Piperideine-2-carboxylate in the cytosol. 6-Amino-2-oxohexanoate cyclation, no gene assigned.
- H2O + NADP + Lysopine <-> NADPH + Pyruvate + L-Lysine + H+ in the cytosol. N2-(D-1-carboxylethyl)-L-lysine:NADP+ oxidoreductase (L-lysine-forming) (EC 1.5.1.16), encoded by 1624__SBML_DOT^SBML_DOT__peg_._1117.

Chloroalkane and chloroalkene degradation
- NAD + trans-3-Chloro-2-propene-1-ol <-> NADH + H+ + 3-Chloroallyl aldehyde in the cytosol. trans-3-Chloro-2-propene-1-ol:NAD+ oxidoreductase (EC 1.1.1.1), encoded by 1624__SBML_DOT^SBML_DOT__peg_._1525 or 1624__SBML_DOT^SBML_DOT__peg_._200 or 1624__SBML_DOT^SBML_DOT__peg_._294 or 1624__SBML_DOT^SBML_DOT__peg_._362.
- NAD + cis-3-Chloro-2-propene-1-ol <-> NADH + H+ + cis-3-Chloroallyl aldehyde in the cytosol. cis-3-Chloro-2-propene-1-ol:NAD+ oxidoreductase (EC 1.1.1.1), encoded by 1624__SBML_DOT^SBML_DOT__peg_._1525 or 1624__SBML_DOT^SBML_DOT__peg_._200 or 1624__SBML_DOT^SBML_DOT__peg_._294 or 1624__SBML_DOT^SBML_DOT__peg_._362.

Flavone and flavonol biosynthesis
- S-Adenosyl-L-methionine + Apigenin <-> S-Adenosyl-homocysteine + H+ + Acacetin in the cytosol. S-Adenosyl-L-methionine:5,7,4'-trihydroxyflavone 4'-O-methyltransferase (EC 2.1.1.75), encoded by 1624__SBML_DOT^SBML_DOT__peg_._1899.

Butanoate metabolism
- ACTN <-> (S)-Acetoin in the cytosol. (R)-Acetoin racemase (EC 5.1.2.4), encoded by 1624__SBML_DOT^SBML_DOT__peg_._334.

rubber biosynthesis
- Isopentenyldiphosphate + Farnesyldiphosphate -> PPi + H+ + trans,trans,cis-Geranylgeranyl diphosphate in the cytosol. Farnesyl diphosphate:Isopentenyl diphosphate farnesyl cistransferase (EC 2.5.1.-), encoded by 1624__SBML_DOT^SBML_DOT__peg_._1350.

Nitrogen metabolism
- H2O + NADP + Nitrite <-> NADPH + H+ + Nitrate in the cytosol. nitrite:NADP+ oxidoreductase (EC 1.7.1.2, 1.7.1.3), encoded by 1624__SBML_DOT^SBML_DOT__peg_._1123.

sophoraflavanone G biosynthesis
- DMAPP + Leachianone G <-> PPi + H+ + Sophoraflavanone G in the cytosol. dimethylallyl-diphosphate:leachianone-G 2''-dimethylallyltransferase (EC 2.5.1.71), encoded by 1624__SBML_DOT^SBML_DOT__peg_._1915.

glycerol degradation V
- Phosphoenolpyruvate + Glycerone <-> Pyruvate + Glycerone-phosphate in the cytosol. Phosphoenolpyruvate:glycerone phosphotransferase (EC 2.7.1.121), encoded by 1624__SBML_DOT^SBML_DOT__peg_._1595 or 1624__SBML_DOT^SBML_DOT__peg_._1595 or 1624__SBML_DOT^SBML_DOT__peg_._1594 or 1624__SBML_DOT^SBML_DOT__peg_._1593.

heterolactic fermentation
- NAD + 6-Phospho-D-gluconate <-> NADH + CO2 + D-Ribulose5-phosphate in the cytosol. rxn11040 (EC 1.1.1.343, 1.1.1.44), encoded by 1624__SBML_DOT^SBML_DOT__peg_._1082.

ATP biosynthesis
- ADP [cytosol] + Phosphate [cytosol] + 4 H+ [extracellular] <-> H2O [cytosol] + ATP [cytosol] + 3 H+ [cytosol]. F(1)-ATPase (EC 3.6.3.14, 7.1.2.2), encoded by 1624__SBML_DOT^SBML_DOT__peg_._2131 and 1624__SBML_DOT^SBML_DOT__peg_._2132 and 1624__SBML_DOT^SBML_DOT__peg_._2133 and 1624__SBML_DOT^SBML_DOT__peg_._2134 and 1624__SBML_DOT^SBML_DOT__peg_._2135.

Citrate cycle (TCA cycle)
- L-Malate <-> H2O + Fumarate in the cytosol. (S)-malate hydro-lyase (fumarate-forming) (EC 4.2.1.2), encoded by 1624__SBML_DOT^SBML_DOT__peg_._1780.

Lipopolysaccharide biosynthesis
- CTP + KDO -> PPi + H+ + CMP-KDO in the cytosol. CTP:3-deoxy-D-manno-octulosonate cytidylyltransferase (EC 2.7.7.38), encoded by 1624__SBML_DOT^SBML_DOT__peg_._1351.

superpathway of methylglyoxal degradation
- D-Lactate + Ubiquinone-8 -> Pyruvate + Ubiquinol-8 in the cytosol. D-lactate dehydrogenase (EC 1.1.-.-, 1.1.2.4, 1.1.5.-), encoded by 1624__SBML_DOT^SBML_DOT__peg_._1463 or 1624__SBML_DOT^SBML_DOT__peg_._182.

aerobic respiration I (cytochrome c)
- NADH + H+ + Ubiquinone-8 -> NAD + Ubiquinol-8 in the cytosol. dihydronicotinamide adenine dinucleotide-coenzyme Q reductase (EC 1.6.5.2, 1.6.5.3, 1.6.5.9), encoded by 1624__SBML_DOT^SBML_DOT__peg_._1495 or 1624__SBML_DOT^SBML_DOT__peg_._2049 or 1624__SBML_DOT^SBML_DOT__peg_._366.

lactose degradation II
- H2O + 3-Ketolactose <-> beta-D-Glucose + 3-Keto-beta-D-galactose in the cytosol. 3-Ketolactose galactohydrolase (EC 3.2.1.23), encoded by 1624__SBML_DOT^SBML_DOT__peg_._1877.

Toluene degradation
- NAD + (Hydroxymethylphenyl)succinyl-CoA <-> NADH + H+ + Benzoylsuccinyl-CoA in the cytosol. (3S)-3-Hydroxyacyl-CoA:NAD+ oxidoreductase (EC 1.1.1.35), encoded by 1624__SBML_DOT^SBML_DOT__peg_._1497.

Penicillin and cephalosporin biosynthesis
- Isopenicillin N <-> Penicillin N in the cytosol. rxn02896 (EC 5.1.1.17), encoded by 1624__SBML_DOT^SBML_DOT__peg_._70.

Carotenoid biosynthesis
- Violaxanthin <-> Neoxanthin in the cytosol. violaxanthin-neoxanthin isomerase (epoxide-opening) (EC 5.3.99.9), encoded by 1624__SBML_DOT^SBML_DOT__peg_._1108 or 1624__SBML_DOT^SBML_DOT__peg_._1547 or 1624__SBML_DOT^SBML_DOT__peg_._2219 or 1624__SBML_DOT^SBML_DOT__peg_._2246.
- 9'-cis-Neoxanthin <-> 9-cis-Violaxanthin in the cytosol. violaxanthin-neoxanthin isomerase (epoxide-opening) (EC 5.3.99.9), encoded by 1624__SBML_DOT^SBML_DOT__peg_._1108 or 1624__SBML_DOT^SBML_DOT__peg_._1547 or 1624__SBML_DOT^SBML_DOT__peg_._2219 or 1624__SBML_DOT^SBML_DOT__peg_._2246.

Cyanoamino acid metabolism
- (Z)-Phenylacetaldehyde oxime <-> H2O + Benzyl cyanide in the cytosol. (Z)-phenylacetaldehyde-oxime hydro-lyase (EC 4.99.1.7), encoded by 1624__SBML_DOT^SBML_DOT__peg_._2200.

Selenocompound metabolism
- H2O + ATP + Selenide <-> Phosphate + AMP + 2 H+ + Selenophosphate in the cytosol. ATP:selenide, water phosphotransferase (EC 2.7.9.3), encoded by 1624__SBML_DOT^SBML_DOT__peg_._12.

Metabolism of xenobiotics by cytochrome P450
- NADH + H+ + Chloral hydrate <-> H2O + NAD + Trichloroethanol in the cytosol. Trichloroethanol:NAD+ oxidoreductase (EC 1.1.1.1), encoded by 1624__SBML_DOT^SBML_DOT__peg_._1525 or 1624__SBML_DOT^SBML_DOT__peg_._200 or 1624__SBML_DOT^SBML_DOT__peg_._294 or 1624__SBML_DOT^SBML_DOT__peg_._362.

Glycosphingolipid biosynthesis - ganglio series
- CMP-N-acetylneuraminate + GM3 <-> CMP + H+ + GD3 in the cytosol. CMP-N-acetylneuraminate:alpha-N-acetylneuraminyl-2,3-beta-D-galactoside alpha-2,8-N-acetylneuraminyltransferase (EC 2.4.99.8), encoded by 1624__SBML_DOT^SBML_DOT__peg_._1724.
- H2O + GM1 <-> Galactose + GM2 in the cytosol. D-Galactosyl-N-acetyl-D-galactosaminyl-(N-acetylneuraminyl)-D- galactosyl-D-glucosylceramide galactohydrolase (EC 3.2.1.23), encoded by 1624__SBML_DOT^SBML_DOT__peg_._1877.

L-methionine salvage from L-homocysteine
- Homocysteine + S-Methyl-L-methionine <-> 2 L-Methionine + H+ in the cytosol. S-methylmethionine homocysteine transmethylase (EC 2.1.1.10), encoded by 1624__SBML_DOT^SBML_DOT__peg_._1558.

L-lysine biosynthesis V
- NADPH + H+ + N2-Acetyl-L-aminoadipyl-delta-phosphate -> NADP + Phosphate + N2-Acetyl-L-aminoadipate semialdehyde in the cytosol. rxn04658 (EC 1.2.1.-), encoded by 1624__SBML_DOT^SBML_DOT__peg_._1466.

Styrene degradation
- H2O + Acrylamide -> NH3 + Acrylate in the cytosol. AMID5 (EC 3.5.1.4), encoded by 1624__SBML_DOT^SBML_DOT__peg_._380.

C5-Branched dibasic acid metabolism
- CO2 + 2-Oxobutyrate <-> H+ + Methyloxaloacetate in the cytosol. methyloxaloacetate carboxy-lyase (2-oxobutanoate-forming) (EC 4.1.1.3), encoded by 1624__SBML_DOT^SBML_DOT__peg_._2474.

Tyrosine metabolism
- O2 + 2 p-hydroxyphenylpyruvate <-> 2 CO2 + 2 4-Hydroxyphenylacetate in the cytosol. 4-Hydroxyphenylpyruvate:oxygen oxidoreductase (decarboxylating) (EC 1.2.3.13), encoded by 1624__SBML_DOT^SBML_DOT__peg_._1368 or 1624__SBML_DOT^SBML_DOT__peg_._2261.
- NAD + 3,4-Dihydroxyphenylethyleneglycol <-> NADH + H+ + 3,4-Dihydroxymandelaldehyde in the cytosol. 3,4-Dihydroxyphenylethyleneglycol:NAD+ oxidoreductase (EC 1.1.1.1), encoded by 1624__SBML_DOT^SBML_DOT__peg_._1525 or 1624__SBML_DOT^SBML_DOT__peg_._200 or 1624__SBML_DOT^SBML_DOT__peg_._294 or 1624__SBML_DOT^SBML_DOT__peg_._362.

sedoheptulose bisphosphate bypass
- ATP + Sedoheptulose7-phosphate <-> ADP + H+ + Sedoheptulose 1,7-bisphosphate in the cytosol. ATP:Sedoheptulose 7-phosphate 1-phosphotransferase (EC 2.7.1.11), encoded by 1624__SBML_DOT^SBML_DOT__peg_._1840 or (1624__SBML_DOT^SBML_DOT__peg_._1173 or 1624__SBML_DOT^SBML_DOT__peg_._1583 or 1624__SBML_DOT^SBML_DOT__peg_._984).

Polyketide sugar unit biosynthesis
- dTDP-4-amino-4,6-dideoxy-D-glucose <-> NH3 + dTDP-3-oxo-4,6-dideoxy-D-glucose in the cytosol. dTDP-4-amino-4,6-dideoxy-D-glucose ammonia-lyase(dTDP-3-oxo-4,6-dideoxy-D-glucose-forming) (EC 4.3.1.-), encoded by 1624__SBML_DOT^SBML_DOT__peg_._1928 or 1624__SBML_DOT^SBML_DOT__peg_._1929.

pentose phosphate pathway (oxidative branch) I
- NADP + D-glucose-6-phosphate <-> NADPH + H+ + 6-phospho-D-glucono-1-5-lactone in the cytosol. D-glucose-6-phosphate:NADP+ 1-oxidoreductase (EC 1.1.1.363, 1.1.1.49), encoded by 1624__SBML_DOT^SBML_DOT__peg_._1318.

2'-deoxymugineic acid phytosiderophore biosynthesis
- 3 S-Adenosyl-L-methionine <-> 4 H+ + 3 5-Methylthioadenosine + Nicotianamine in the cytosol. S-adenosyl-L-methionine:S-adenosyl-L-methionine 3-amino-3-carboxypropyltransferase (EC 2.5.1.43), encoded by 1624__SBML_DOT^SBML_DOT__peg_._1530.

superpathway of pentose and pentitol degradation
- D-Arabinonate <-> H2O + 2-Dehydro-3-deoxy-D-xylonate in the cytosol. D-Arabinonate hydro-lyase (EC 4.2.1.5), encoded by 1624__SBML_DOT^SBML_DOT__peg_._1584.

glycine betaine biosynthesis IV (from glycine)
- S-Adenosyl-homocysteine + H+ + BET -> S-Adenosyl-L-methionine + Dimethylglycine in the cytosol. S-adenosyl-L-methionine:N,N-dimethylglycine N-methyltransferase (EC 2.1.1.-, 2.1.1.157, 2.1.1.161), no gene assigned.
- S-Adenosyl-homocysteine + H+ + Dimethylglycine -> S-Adenosyl-L-methionine + Sarcosine in the cytosol. S-adenosyl-L-methionine:sarcosine N-methyltransferase (EC 2.1.1.-, 2.1.1.156, 2.1.1.157), no gene assigned.

superpathway of ergosterol biosynthesis I
- NADP + 2 PPi + H+ + Supraene -> NADPH + 2 Farnesyldiphosphate in the cytosol. Squalene synthase (EC 2.5.1.21), no gene assigned.

L-isoleucine degradation I
- NAD + CoA + 3MOP -> NADH + CO2 + 2-Methylbutyryl-CoA in the cytosol. (S)-3-methyl-2-oxopentanoate:NAD+ 2-oxidoreductase (CoA-methylbutanoylating) (EC 1.2.1.-, 1.2.1.25), no gene assigned.

L-leucine degradation I
- NAD + CoA + 4MOP -> NADH + CO2 + Isovaleryl-CoA in the cytosol. 4-methyl-2-oxopentanoate:NAD+ oxidoreductase (CoA-mehtylpropanoylating) (EC 1.2.1.25), no gene assigned.

enterobacterial common antigen biosynthesis
- UDP-N-acetylglucosamine + Undecaprenylphosphate -> UMP + Undecaprenyl diphospho N-acetyl-glucosamine in the cytosol. UDP-N-acetyl-D-glucosamine:undecaprenyl-phosphate N-acetyl-D-glucosamine phosphotransferase (EC 2.7.8.33), no gene assigned.